Acyl-CoA hydrolysis in Homo sapiens
Subsystem of Generic genome-scale metabolic model of Homo sapiens (QuantitativeBiology/ai-hackathon-humangem), a genome-scale metabolic model of Homo sapiens. It holds 68 reactions and 9 genes.

reaction | equation | compartment | EC | gene rule | PMID
MAR00154: Propanoyl-CoA hydrolase | H2O + propanoyl-CoA → CoA + H+ + propanoate | cytosol | 3.1.2.2 | ACOT7 | 11013297, 11013297
MAR00189: Lauroyl-CoA hydrolase | H2O + lauroyl-CoA → CoA + H+ + lauric acid | cytosol | 3.1.2.2 | ACOT1 or ACOT7 or BAAT or ACOT13 | -
MAR00193: Tridecanoyl-CoA hydrolase | H2O + tridecanoyl-CoA → CoA + H+ + tridecylic acid | cytosol | 3.1.2.2 | ACOT1 or ACOT7 or BAAT or ACOT13 | -
MAR00197: Myristoyl-CoA hydrolase | H2O + myristoyl-CoA → CoA + H+ + myristic acid | cytosol | 3.1.2.2 | ACOT1 or ACOT7 or BAAT or ACOT13 or THEM4 | -
MAR00201: (9E)-tetradecenoyl-CoA hydrolase | (9E)-tetradecenoyl-CoA + H2O → (9E)-tetradecenoic acid + CoA + H+ | cytosol | 3.1.2.2 | ACOT1 or ACOT7 or BAAT or ACOT13 or THEM4 | -
MAR00206: (7Z)-tetradecenoyl-CoA hydrolase | (7Z)-tetradecenoyl-CoA + H2O → (7Z)-tetradecenoic acid + CoA + H+ | cytosol | 3.1.2.2 | ACOT1 or ACOT7 or BAAT or ACOT13 or THEM4 | -
MAR00210: 5-tetradecenoyl-CoA hydrolase | 5-tetradecenoyl-CoA + H2O → CoA + H+ + physeteric acid | cytosol | 3.1.2.2 | ACOT1 or ACOT7 or BAAT or THEM4 | -
MAR00214: Pentadecanoyl-CoA hydrolase | H2O + pentadecanoyl-CoA → CoA + H+ + pentadecylic acid | cytosol | 3.1.2.2 | ACOT1 or ACOT7 or BAAT or ACOT13 or THEM4 | -
MAR00223: Palmitoyl-CoA hydrolase | H2O + palmitoyl-CoA → CoA + H+ + palmitate | cytosol | 3.1.2.2 | ACOT1 or ACOT7 or BAAT or ACOT13 or THEM4 | -
MAR00230: Palmitoleoyl-CoA hydrolase | H2O + palmitoleoyl-CoA → CoA + H+ + palmitolate | cytosol | 3.1.2.2 | ACOT1 or ACOT7 or BAAT or ACOT13 or THEM4 | -
MAR00234: 7-hexadecenoyl-CoA hydrolase | 7-hexadecenoyl-CoA + H2O → 7-palmitoleic acid + CoA + H+ | cytosol | 3.1.2.2 | ACOT1 or ACOT7 or BAAT or ACOT13 or THEM4 | -
MAR00238: Heptadecanoyl-CoA hydrolase | H2O + heptadecanoyl-CoA → CoA + H+ + margaric acid | cytosol | 3.1.2.2 | ACOT1 or ACOT7 or BAAT or ACOT13 or THEM4 | -
MAR00242: (10Z)-heptadecenoyl-CoA hydrolase | (10Z)-heptadecenoyl-CoA + H2O → (10Z)-heptadecenoic acid + CoA + H+ | cytosol | 3.1.2.2 | ACOT1 or ACOT7 or BAAT or THEM4 | -
MAR00246: 9-heptadecenoyl-CoA hydrolase | 9-heptadecenoyl-CoA + H2O → 9-heptadecylenic acid + CoA + H+ | cytosol | 3.1.2.2 | ACOT1 or ACOT7 or BAAT or ACOT13 or THEM4 | -
MAR00250: Stearoyl-CoA hydrolase | H2O + stearoyl-CoA → CoA + H+ + stearate | cytosol | 3.1.2.2 | ACOT1 or ACOT7 or BAAT or ACOT13 or THEM4 | 10092594, 9153233, 16103133, 16940157, 16103133, 16940157, 10578051, 16103133, 16940157, 16103133, 16940157, 16103133, 16940157, 16940157
MAR00256: (13Z)-octadecenoyl-CoA hydrolase | (13Z)-octadecenoyl-CoA + H2O → (13Z)-octadecenoic acid + CoA + H+ | cytosol | 3.1.2.2 | ACOT1 or ACOT7 or BAAT or ACOT13 or THEM4 | -
MAR00260: Cis-vaccenoyl-CoA hydrolase | cis-vaccenoyl-CoA + H2O → cis-vaccenic acid + CoA + H+ | cytosol | 3.1.2.2 | ACOT1 or ACOT7 or BAAT or ACOT13 or THEM4 | -
MAR00264: Oleoyl-CoA hydrolase | H2O + oleoyl-CoA → CoA + H+ + oleate | cytosol | 3.1.2.2 | ACOT1 or ACOT7 or BAAT or ACOT13 or THEM4 | -
MAR00268: (9E)-octadecenoyl-CoA hydrolase | (9E)-octadecenoyl-CoA + H2O → CoA + elaidate + H+ | cytosol | 3.1.2.2 | ACOT1 or ACOT7 or BAAT or ACOT13 or THEM4 | -
MAR00272: (7Z)-octadecenoyl-CoA hydrolase | (7Z)-octadecenoyl-CoA + H2O → (7Z)-octadecenoic acid + CoA + H+ | cytosol | 3.1.2.2 | ACOT1 or ACOT7 or BAAT or ACOT13 or THEM4 | -
MAR00276: (6Z,9Z)-octadecadienoyl-CoA hydrolase | (6Z,9Z)-octadecadienoyl-CoA + H2O → (6Z,9Z)-octadecadienoic acid + CoA + H+ | cytosol | 3.1.2.2 | ACOT1 or ACOT7 or BAAT or ACOT13 or THEM4 | -
MAR00280: Nonadecanoyl-CoA hydrolase | H2O + nonadecanoyl-CoA → CoA + H+ + nonadecylic acid | cytosol | 3.1.2.2 | ACOT1 or BAAT or ACOT6 | -
MAR00284: Eicosanoyl-CoA hydrolase | eicosanoyl-CoA + H2O → CoA + eicosanoate + H+ | cytosol | 3.1.2.2 | ACOT1 or BAAT or ACOT6 | 10092594, 9153233, 16103133, 16940157, 16103133, 16940157, 10578051, 16103133, 16940157, 16103133, 16940157, 16103133, 16940157, 16940157
MAR00290: (13Z)-eicosenoyl-CoA hydrolase | (13Z)-eicosenoyl-CoA + H2O → (13Z)-eicosenoic acid + CoA + H+ | cytosol | 3.1.2.2 | ACOT1 or BAAT or ACOT6 | -
MAR00294: (11Z)-eicosenoyl-CoA hydrolase | (11Z)-eicosenoyl-CoA + H2O → cis-gondoic acid + CoA + H+ | cytosol | 3.1.2.2 | ACOT1 or BAAT or ACOT6 | -
MAR00298: 9-eicosenoyl-CoA hydrolase | 9-eicosenoyl-CoA + H2O → 9-eicosenoic acid + CoA + H+ | cytosol | 3.1.2.2 | ACOT1 or BAAT or ACOT6 | -
MAR00302: (8Z,11Z)-eicosadienoyl-CoA hydrolase | (8Z,11Z)-eicosadienoyl-CoA + H2O → 8,11-eicosadienoic acid + CoA + H+ | cytosol | 3.1.2.2 | ACOT1 or BAAT or ACOT6 | -
MAR00306: (5Z,8Z,11Z)-eicosatrienoyl-CoA hydrolase | (5Z,8Z,11Z)-eicosatrienoyl-CoA + H2O → CoA + H+ + mead acid | cytosol | 3.1.2.2 | ACOT1 or BAAT or ACOT6 | -
MAR00310: Heneicosanoyl-CoA hydrolase | H2O + heneicosanoyl-CoA → CoA + H+ + heneicosanoic acid | cytosol | 3.1.2.2 | BAAT or ACOT6 | -
MAR00314: Docosanoyl-CoA hydrolase | docosanoyl-CoA + H2O → behenic acid + CoA + H+ | cytosol | 3.1.2.2 | BAAT or ACOT6 | 10092594, 9153233, 16103133, 16940157, 16103133, 16940157, 10578051, 16103133, 16940157, 16103133, 16940157, 16103133, 16940157, 16940157
MAR00320: (13Z)-docosenoyl-CoA hydrolase | (13Z)-docosenoyl-CoA + H2O → cis-erucic acid + CoA + H+ | cytosol | 3.1.2.2 | BAAT or ACOT6 | -
MAR00324: (11Z)-docosenoyl-CoA hydrolase | (11Z)-docosenoyl-CoA + H2O → cis-cetoleic acid + CoA + H+ | cytosol | 3.1.2.2 | BAAT or THEM4 | -
MAR00328: Tricosanoyl-CoA hydrolase | H2O + tricosanoyl-CoA → CoA + H+ + tricosanoic acid | cytosol | 3.1.2.2 | BAAT or ACOT6 | -
MAR00332: Tetracosenoyl-CoA hydrolase | H2O + tetracosanoyl-CoA → CoA + H+ + lignocerate | cytosol | 3.1.2.2 | BAAT or THEM4 | 10092594, 9153233, 16103133, 16940157, 16103133, 16940157, 10578051, 16103133, 16940157, 16103133, 16940157, 16103133, 16940157, 16940157
MAR00338: (15Z)-tetracosenoyl-CoA hydrolase | (15Z)-tetracosenoyl-CoA + H2O → CoA + H+ + nervonic acid | cytosol | 3.1.2.2 | BAAT or ACOT6 | -
MAR00342: Hexacosanoyl-CoA hydrolase | H2O + hexacosanoyl-CoA → cerotic acid + CoA + H+ | cytosol | 3.1.2.2 | BAAT or ACOT6 | -
MAR00346: Hexacosenoyl-CoA hydrolase | H2O + hexacosenoyl-CoA → CoA + H+ + ximenic acid | cytosol | 3.1.2.2 | BAAT or ACOT6 | -
MAR00350: Linolenoyl-CoA hydrolase | H2O + linolenoyl-CoA → CoA + H+ + linolenate | cytosol | 3.1.2.2 | ACOT1 or ACOT7 or BAAT | -
MAR00354: (6Z,9Z,12Z,15Z)-octadecatetraenoyl-CoA hydrolase | (6Z,9Z,12Z,15Z)-octadecatetraenoyl-CoA + H2O → CoA + H+ + stearidonic acid | cytosol | 3.1.2.2 | ACOT1 or ACOT7 or BAAT or THEM4 | -
MAR00358: (8Z,11Z,14Z,17Z)-eicosatetraenoyl-CoA hydrolase | (8Z,11Z,14Z,17Z)-eicosatetraenoyl-CoA + H2O → CoA + H+ + omega-3-arachidonic acid | cytosol | 3.1.2.2 | ACOT1 or BAAT or ACOT6 | -
MAR00362: (5Z,8Z,11Z,14Z,17Z)-eicosapentaenoyl-CoA hydrolase | (5Z,8Z,11Z,14Z,17Z)-eicosapentaenoyl-CoA + H2O → CoA + EPA + H+ | cytosol | 3.1.2.2 | ACOT1 or BAAT or ACOT6 | -
MAR00366: (7Z,10Z,13Z,16Z,19Z)-docosapentaenoyl-CoA hydrolase | (7Z,10Z,13Z,16Z,19Z)-docosapentaenoyl-CoA + H2O → CoA + DPA + H+ | cytosol | 3.1.2.2 | BAAT or ACOT6 | -
MAR00370: (9Z,12Z,15Z,18Z,21Z)-tetracosapentaenoyl-CoA hydrolase | (9Z,12Z,15Z,18Z,21Z)-tetracosapentaenoyl-CoA + H2O → (9Z,12Z,15Z,18Z,21Z)-TPA + CoA + H+ | cytosol | 3.1.2.2 | BAAT or ACOT6 | -
MAR00374: (6Z,9Z,12Z,15Z,18Z,21Z)-tetracosahexaenoyl-CoA hydrolase | (6Z,9Z,12Z,15Z,18Z,21Z)-tetracosahexaenoyl-CoA + H2O → (6Z,9Z,12Z,15Z,18Z,21Z)-THA + CoA + H+ | cytosol | 3.1.2.2 | BAAT or ACOT6 | -
MAR00378: (4Z,7Z,10Z,13Z,16Z,19Z)-docosahexaenoyl-CoA hydrolase | (4Z,7Z,10Z,13Z,16Z,19Z)-docosahexaenoyl-CoA + H2O → CoA + DHA + H+ | cytosol | 3.1.2.2 | BAAT or ACOT6 | -
MAR00382: (11Z,14Z,17Z)-eicosatrienoyl-CoA hydrolase | (11Z,14Z,17Z)-eicosatrienoyl-CoA + H2O → (11Z,14Z,17Z)-eicosatrienoic acid + CoA + H+ | cytosol | 3.1.2.2 | ACOT1 or ACOT7 or BAAT | -
MAR00386: 13,16,19-docosatrienoyl-CoA hydrolase | 13,16,19-docosatrienoyl-CoA + H2O → 13,16,19-docosatrienoic acid + CoA + H+ | cytosol | 3.1.2.2 | BAAT or ACOT6 | -
MAR00390: 10,13,16,19-docosatetraenoyl-CoA hydrolase | 10,13,16,19-docosatetraenoyl-CoA + H2O → 10,13,16,19-docosatetraenoic acid + CoA + H+ | cytosol | 3.1.2.2 | BAAT or ACOT6 | -
MAR00394: 12,15,18,21-tetracosatetraenoyl-CoA hydrolase | 12,15,18,21-tetracosatetraenoyl-CoA + H2O → 12,15,18,21-tetracosatetraenoic acid + CoA + H+ | cytosol | 3.1.2.2 | BAAT or ACOT6 | -
MAR00398: Linoleoyl-CoA hydrolase | H2O + linoleoyl-CoA → CoA + H+ + linoleate | cytosol | 3.1.2.2 | ACOT1 or ACOT7 or BAAT or ACOT13 or THEM4 | -
MAR00402: Gamma-linolenoyl-CoA hydrolase | gamma-linolenoyl-CoA + H2O → CoA + gamma-linolenate + H+ | cytosol | 3.1.2.2 | ACOT1 or ACOT7 or BAAT or ACOT13 or THEM4 | -
MAR00406: Dihomo-gamma-linolenoyl-CoA hydrolase | dihomo-gamma-linolenoyl-CoA + H2O → CoA + dihomo-gamma-linolenate + H+ | cytosol | 3.1.2.2 | ACOT1 or ACOT7 or BAAT or ACOT13 or THEM4 | -
MAR00410: Arachidonyl-CoA hydrolase | arachidonoyl-CoA + H2O → arachidonate + CoA + H+ | cytosol | 3.1.2.2 | ACOT1 or ACOT7 or BAAT or ACOT13 or THEM4 | -
MAR00414: (7Z,10Z,13Z,16Z)-docosatetraenoyl-CoA hydrolase | (7Z,10Z,13Z,16Z)-docosatetraenoyl-CoA + H2O → adrenic acid + CoA + H+ | cytosol | 3.1.2.2 | BAAT or ACOT6 | -
MAR00418: (9Z,12Z,15Z,18Z)-tetracosatetraenoyl-CoA hydrolase | (9Z,12Z,15Z,18Z)-tetracosatetraenoyl-CoA + H2O → (9Z,12Z,15Z,18Z)-TTA + CoA + H+ | cytosol | 3.1.2.2 | BAAT or ACOT6 | -
MAR00422: (6Z,9Z,12Z,15Z,18Z)-tetracosapentaenoyl-CoA hydrolase | (6Z,9Z,12Z,15Z,18Z)-tetracosapentaenoyl-CoA + H2O → (6Z,9Z,12Z,15Z,18Z)-TPA + CoA + H+ | cytosol | 3.1.2.2 | BAAT or ACOT6 | -
MAR00426: (4Z,7Z,10Z,13Z,16Z)-docosapentaenoyl-CoA hydrolase | (4Z,7Z,10Z,13Z,16Z)-docosapentaenoyl-CoA + H2O → (4Z,7Z,10Z,13Z,16Z)-DPA + CoA + H+ | cytosol | 3.1.2.2 | BAAT or THEM4 | -
MAR00430: (11Z,14Z)-eicosadienoyl-CoA hydrolase | (11Z,14Z)-eicosadienoyl-CoA + H2O → (11Z,14Z)-eicosadienoic acid + CoA + H+ | cytosol | 3.1.2.2 | ACOT1 or BAAT or ACOT6 | -
MAR00434: (13Z,16Z)-docosadienoyl-CoA hydrolase | (13Z,16Z)-docosadienoyl-CoA + H2O → (13Z,16Z)-docosadienoic acid + CoA + H+ | cytosol | 3.1.2.2 | BAAT or ACOT6 | -
MAR00438: 10,13,16-docosatrienoyl-CoA hydrolase | 10,13,16-docosatrienoyl-CoA + H2O → (10Z,13Z,16Z)-docosatrienoic acid + CoA + H+ | cytosol | 3.1.2.2 | BAAT or THEM4 | -
MAR03009: Propanoyl-CoA hydrolase (peroxisomal) | H2O + propanoyl-CoA → CoA + H+ + propanoate | peroxisome | 3.1.2.2 | ACOT8 | 11013297, 11013297
MAR03475: Acetyl-CoA hydrolase (peroxisomal) | acetyl-CoA + H2O → acetate + CoA + H+ | peroxisome | 3.1.2.27 | ACOT8 or ACOT4 | 10092594, 16756494
MAR03476: Formyl-CoA hydrolase | formyl-CoA + H2O → CoA + formate + H+ | peroxisome | - | - | 9166898
MAR03477: Formyl-CoA hydrolase | formyl-CoA + H2O → CoA + formate + H+ | cytosol | - | - | 9166898
MAR20169: Butyryl-CoA hydrolase | butyryl-CoA + H2O → butyrate + CoA + H+ | cytosol | 3.1.2.2 | ACOT12 | -
MAR20170: Octanoyl-CoA hydrolase | H2O + octanoyl-CoA → CoA + H+ + octanoic acid | cytosol | 3.1.2.2 | ACOT7 | -
MAR20171: Decanoyl-CoA hydrolase | decanoyl-CoA + H2O → CoA + decanoic acid + H+ | cytosol | 3.1.2.2 | ACOT7 | -
MAR20172: Undecanoyl-CoA hydrolase | H2O + undecanoyl-CoA → CoA + H+ + undecylic acid | cytosol | 3.1.2.2 | ACOT7 | -